Pathway: Propanoate metabolism - Selenomonas sp. TAMA-11512
KEGG pathway selm00640
Organism: Selenomonas sp. TAMA-11512 (Prokaryotes > Bacteria > other Bacillota > Selenomonas)
Derived from the reference map by orthology, which does not show that the pathway is active here.
Only part of this genome's gene assignments is listed here.
Class: Metabolism > Carbohydrate metabolism

## Propanoyl-CoA metabolism, propanoyl-CoA => succinyl-CoA (module M00741, partly present)
Step 1: Propanoyl-CoA => (S)-Methylmalonyl-CoA. Reaction R01859.
Step 2: (S)-Methylmalonyl-CoA <=> (R)-Methylmalonyl-CoA. (R)-Methylmalonyl-CoA <=> (S)-Methylmalonyl-CoA (R02765, EC 5.1.99.1). Catalysed by methylmalonyl-CoA/ethylmalonyl-CoA epimerase: mce (TAMA11512_20960).
Step 3: (R)-Methylmalonyl-CoA <=> Succinyl-CoA (R00833, EC 5.4.99.2). Catalysed by methylmalonyl-CoA mutase: scpA (TAMA11512_13910), TAMA11512_13920; methylmalonyl-CoA mutase, N-terminal domain: TAMA11512_20990; methylmalonyl-CoA mutase, C-terminal domain: TAMA11512_20980.

## Further reactions
* Oxaloacetate + Propanoyl-CoA <=> 2-Methylcitrate. 2-Methylcitrate + CoA <=> Propanoyl-CoA + Oxaloacetate + H2O (R00931, EC 2.3.3.5). Catalysed by 2-methylcitrate synthase: TAMA11512_02480.
* 2-Oxobutanoate <=> Propanoyl-CoA. 2-Oxobutanoate + CoA <=> Propanoyl-CoA + Formate (R06987, EC 2.3.1.54). Catalysed by formate C-acetyltransferase: pflB (TAMA11512_22630).
* beta-Alanine <=> 3-Oxopropanoate. beta-Alanine + 2-Oxoglutarate <=> 3-Oxopropanoate + L-Glutamate (R00908, EC 2.6.1.19). Catalysed by 4-aminobutyrate aminotransferase: TAMA11512_08480.
* Succinate <=> Succinyl-CoA. ATP + Succinate + CoA <=> ADP + Orthophosphate + Succinyl-CoA (R00405, EC 6.2.1.5). Catalysed by succinyl-CoA synthetase alpha subunit: sucD (TAMA11512_17790); succinyl-CoA synthetase beta subunit: sucC (TAMA11512_17800).
